D-Alanine metabolism in an organism or community that the file does not name
Subsystem of Terrisporobacter.1_gf (freiburgermsu/MSCommunity), a genome-scale metabolic model of an organism or community that the file does not name. It holds 3 reactions and 4 genes.
The model file names no subsystems; reactions are grouped by the subsystem or pathway that their identifiers have in BiGG, VMH, KEGG or MetaCyc, so a group may be only a fragment of its pathway.

1. alanine racemase (rxn00283_c0), EC 5.1.1.1
   L-Alanine <-> D-Alanine  (cytosol)
   Genes: a039c1ac15b3f4bc5cf1db8a5f1cc0fd_1323 or a039c1ac15b3f4bc5cf1db8a5f1cc0fd_582

2. D-Alanine:2-oxoglutarate aminotransferase (rxn00849_c0), EC 2.6.1.21
   2-Oxoglutarate + D-Alanine <-> Pyruvate + D-Glutamate  (cytosol)
   Genes: a039c1ac15b3f4bc5cf1db8a5f1cc0fd_4215

3. D-AlanineD-Alanine ligase (ADP-forming) (rxn00851_c0), EC 6.3.2.4
   ATP + 2 D-Alanine -> ADP + Phosphate + H+ + Ala-Ala  (cytosol)
   Genes: a039c1ac15b3f4bc5cf1db8a5f1cc0fd_1810

Genes: a039c1ac15b3f4bc5cf1db8a5f1cc0fd_4215, a039c1ac15b3f4bc5cf1db8a5f1cc0fd_1323, a039c1ac15b3f4bc5cf1db8a5f1cc0fd_582, a039c1ac15b3f4bc5cf1db8a5f1cc0fd_1810